Path2Models BMID000000141544: Ascorbate and aldarate metabolism
Organism: Enterobacter sp. (strain 638)
11 reactions and 14 genes.
The model assigns no subsystems; reactions are grouped by the KEGG pathway of their KEGG reaction, so a group may be only a fragment of its pathway. Arrows are two-way because the pipeline did not curate directions.

- D-xylulose 5-phosphate(2-) <-> L-ribulose 5-phosphate(2-) in the intracellular. L-ribulose-5-phosphate 4-epimerase (EC 5.1.3.4), encoded by Ent638_0608 or MetaCyc_GJC8_1895_MONOMER.
- L-xylulose 5-phosphate(2-) <-> L-ribulose 5-phosphate(2-) in the intracellular. L-ribulose-5-phosphate 3-epimerase (EC 5.-.-.-, 5.1.3.1, 5.1.3.22), encoded by MetaCyc_GJC8_1896_MONOMER.
- H2O + UDP-D-glucose(2-) + 2 NAD(+) <-> 3 H(+) + 2 NADH(2-) + UDP-alpha-D-glucuronate(3-) in the intracellular. UDP-glucose:NAD+ 6-oxidoreductase (EC 1.1.1.22), encoded by Ent638_2641 or MetaCyc_GJC8_146_MONOMER.
- ascorbate + Protein N(pi)-phospho-L-histidine <-> Protein histidine + L-ascorbate-6-phosphate in the intracellular. R07671 (EC 2.7.1.69), encoded by Ent638_0677 or Ent638_2844 or Ent638_2845 or Ent638_2846.
- H2O + L-ascorbate-6-phosphate <-> H(+) + 3-dehydro-L-gulonate 6-phosphate in the intracellular. R07677 (EC 3.1.1.-), encoded by MetaCyc_GJC8_1893_MONOMER.
- H(+) + 3-dehydro-L-gulonate 6-phosphate <-> L-xylulose 5-phosphate(2-) + CO(2) in the intracellular. 3-dehydro-L-gulonate-6-phosphate carboxy-lyase (EC 4.1.1.85), encoded by MetaCyc_GJC8_1897_MONOMER.
- pyruvate + 2-hydroxy-3-oxopropanoate <-> 2-dehydro-3-deoxy-D-glucarate(2-) in the intracellular. R03277 (EC 4.1.2.20), encoded by Ent638_3568.
- H2O + 2-dehydro-3-deoxy-D-glucarate(2-) <-> D-glucarate in the intracellular. D-glucarate hydro-lyase (EC 4.2.1.40), encoded by Ent638_3240.
- H2O + 5-dehydro-4-deoxy-D-glucarate(2-) <-> D-glucarate in the intracellular. D-Glucarate hydro-lyase (EC 4.2.1.40), encoded by Ent638_3240.
- pyruvate + 2-hydroxy-3-oxopropanoate <-> 5-dehydro-4-deoxy-D-glucarate(2-) in the intracellular. 5-Dehydro-4-deoxy-D-glucarate tartronate-semialdehyde-lyase (EC 4.1.2.20), encoded by Ent638_3568.
- H2O + 5-dehydro-4-deoxy-D-glucarate(2-) <-> D-galactarate in the intracellular. galactarate hydro-lyase (5-dehydro-4-deoxy-D-glucarate-forming) (EC 4.2.1.42), encoded by Ent638_3570.

Genes: Ent638_0608, MetaCyc_GJC8_1895_MONOMER, Ent638_2641, MetaCyc_GJC8_146_MONOMER, Ent638_0677, Ent638_2844, Ent638_2845, Ent638_2846, Ent638_3568, Ent638_3240, Ent638_3570, MetaCyc_GJC8_1896_MONOMER, MetaCyc_GJC8_1893_MONOMER, MetaCyc_GJC8_1897_MONOMER